Purine metabolism in an organism or community that the file does not name
Subsystem of S90_minglc_871_04-11-2021 (andreas-wagner-uzh/community-assembly-2022), a genome-scale metabolic model of an organism or community that the file does not name. It holds 17 reactions.
The model file names no subsystems; reactions are grouped by the subsystem or pathway that their identifiers have in BiGG, VMH, KEGG or MetaCyc, so a group may be only a fragment of its pathway.

1. rxn04457 (R06605)
   5-Hydroxy-2-oxo-4-ureido-2,5-dihydro-1H-imidazole-5-carboxylate → CO2 + (R)-Allantoin  (cytosol)

2. GDP phosphohydrolase (R00328)
   H2O + gdp → Phosphate + GMP  (cytosol)

3. P1,P4-Bis(5'-nucleosyl)-tetraphosphate nucleotidohydrolase (R01232)
   GTP + GMP → H2O + gp4g  (cytosol)

4. NADH:guanosine-5'-phosphate oxidoreductase(deaminating) (R01134)
   NADPH + H+ + GMP → NADP + NH3 + imp  (cytosol)

5. 5'-Inosinate phosphoribohydrolase (R01128)
   H2O + imp ⇌ ribose-5-phosphate + HYXN  (cytosol)

6. Hypoxanthine:oxygen oxidoreductase (R01769)
   H2O + O2 + HYXN → H2O2 + xan  (cytosol)

7. Xanthine:oxygen oxidoreductase (R02107)
   H2O + O2 + xan → H2O2 + urate  (cytosol)

8. 1-(5-Phospho-D-ribosyl)-5-amino-4-imidazolecarboxylate carboxy-lyase (R04209)
   5aizc ⇌ CO2 + air  (cytosol)

9. Deoxyadenosine aminohydrolase (R02556)
   H2O + dad-2 ⇌ NH3 + Deoxyinosine  (cytosol)

10. ATP:sulfate adenylyltransferase (R00529)
   ATP + Sulfate → PPi + APS  (cytosol)

11. guanosine:orthophosphate ribosyltransferase (R02147)
   Phosphate + gsn ⇌ gua + Ribose 1-phosphate  (cytosol)

12. Ureidoglycolate amidohydrolase (decarboxylating) (R00469)
   H2O + urdglyc ⇌ CO2 + 2 NH3 + glx  (cytosol)

13. Urea amidohydrolase (R00131)
   H2O + urea → CO2 + 2 NH3  (cytosol)

14. Xanthosine-5'-phosphate:ammonia ligase (AMP-forming) (R01230)
   ATP + NH3 + xmp → PPi + AMP + GMP  (cytosol)

15. ATP pyrophosphohydrolase (R00122)
   H2O + ADP → Phosphate + AMP  (cytosol)

16. Adenosine aminohydrolase (R01560)
   H2O + adn ⇌ NH3 + ins  (cytosol)

17. rxn03323 (R04857)
   H2O + 5-Ureido-4-imidazole carboxylate → CO2 + NH3 + 5-Amino-4-imidazole carboxylate  (cytosol)